De Novo Triacylglycerol Biosynthesis TG(16:1(9Z)/18:0/18:1(9Z)) (SMP0074249, PW075265)

Organism: Bos taurus
Category: Metabolic

Summary
A triglyceride (TG, triacylglycerol, TAG, or triacylglyceride) is an ester derived from glycerol and three fatty acids. Triglycerides are the main constituents of body fat in humans and other animals, as well as vegetable fat. They are also present in the blood to enable the bidirectional transference of adipose fat and blood glucose from the liver, and are a major component of human skin oils (Wikipedia). De novo biosynthesis of triglycerides is also known as the phosphatidic acid pathway, and it is mainly associated with the liver and adipose tissue. All membrane-localized enzymes are coloured dark green in the image. First, dihydroxyacetone phosphate (or glycerone phosphate) from glycolysis is used by the cytosolic enzyme glycerol-3-phosphate dehydrogenase [NAD(+)] to synthesize sn-glycerol 3-phosphate. Second, the mitochondrial outer membrane enzyme glycerol-3-phosphate acyltransferase esterifies an acyl-group to the sn-1 position of sn-glycerol 3-phosphate to form 1-acyl-sn-glycerol 3-phosphate (lysophosphatidic acid or LPA). The next three steps are localized to the endoplasmic reticulum membrane. The enzyme 1-acyl-sn-glycerol-3-phosphate acyltransferase converts LPA into phosphatidic acid (1,2-diacyl-sn-glycerol 3-phosphate) by esterifying an acyl-group to the sn-2 position of the glycerol backbone. Next, magnesium-dependent phosphatidate phosphatase catalyzes the conversion of phosphatidic acid into diacylglycerol. Last, the enzyme diacylglycerol O-acyltransferase synthesizes triacylglycerol from diacylglycerol and a fatty acyl-CoA.

Proteins
Glycerol-3-phosphate dehydrogenase [NAD(+)], cytoplasmic (GPD1, Q5EA88); Dihydroxyacetone phosphate acyltransferase (GNPAT, A4IF87); Lipin 1 (LPIN1, E1BPE8); Diacylglycerol O-acyltransferase 1 (DGAT1, Q8MK44); 1-acyl-sn-glycerol-3-phosphate acyltransferase alpha (AGPAT1, Q95JH2)

Metabolites
Coenzyme A; DG(16:1(9Z)/18:0/0:0); Dihydroxyacetone phosphate; Glycerol 3-phosphate; Hydrogen Ion; LPA(16:1(9Z)/0:0); NAD; NADH; Oleoyl-CoA; PA(16:1(9Z)/18:0); Palmitoleyl-CoA; Phosphate; Stearoyl-CoA; TG(16:1(9Z)/18:0/18:1(9Z))[iso6]; Water

Reactions and transport
1. NADH + Dihydroxyacetone phosphate + Hydrogen Ion => NAD + Glycerol 3-phosphate; enzyme: Glycerol-3-phosphate dehydrogenase [NAD(+)], cytoplasmic (GPD1)
2. Palmitoleyl-CoA + Glycerol 3-phosphate => Coenzyme A + LPA(16:1(9Z)/0:0); enzyme: Dihydroxyacetone phosphate acyltransferase (GNPAT)
3. Transport: LPA(16:1(9Z)/0:0) [Mitochondrial Outer Membrane] => LPA(16:1(9Z)/0:0) [Endoplasmic Reticulum Membrane]
4. Stearoyl-CoA + LPA(16:1(9Z)/0:0) => Coenzyme A + PA(16:1(9Z)/18:0); enzyme: 1-acyl-sn-glycerol-3-phosphate acyltransferase alpha (AGPAT1)
5. PA(16:1(9Z)/18:0) + Water => Phosphate + DG(16:1(9Z)/18:0/0:0); enzyme: Lipin 1 (LPIN1)
6. Oleoyl-CoA + DG(16:1(9Z)/18:0/0:0) => Coenzyme A + TG(16:1(9Z)/18:0/18:1(9Z))[iso6]; enzyme: Diacylglycerol O-acyltransferase 1 (DGAT1)

Linked pathways
Glycolysis via Dihydroxyacetone phosphate